Path2Models BMID000000142405: Chlorocyclohexane and chlorobenzene degradation
Organism: Anabaena cylindrica (strain ATCC 27899 / PCC 7122)
6 reactions and 2 genes.
The model assigns no subsystems; reactions are grouped by the KEGG pathway of their KEGG reaction, so a group may be only a fragment of its pathway. Arrows are two-way because the pipeline did not curate directions.

1. 4-carboxymethylenebut-2-en-4-olide lactonohydrolase (MNXR60298_i), EC 3.1.1.45
   H2O + trans-dienelactone <-> H(+) + maleylacetate  (intracellular)
   Genes: Anacy_1471 or Anacy_5196

2. 4-Carboxymethylenebut-2-en-4-olide lactonohydrolase (MNXR10798_i), EC 3.1.1.45
   H2O + 4-carboxylatomethylenebut-2-en-4-olide <-> H(+) + maleylacetate  (intracellular)
   Genes: Anacy_1471 or Anacy_5196

3. 4-carboxymethylenebut-2-en-4-olide lactonohydrolase (MNXR60296_i), EC 3.1.1.45
   H2O + 2,5-dichloro-trans-dienelactone <-> H(+) + 2,5-dichloro-4-oxohex-2-enedioate(2-)  (intracellular)
   Genes: Anacy_1471 or Anacy_5196

4. R05511 (MNXR16163_i), EC 3.1.1.45
   H2O + cis-2-chloro-4-carboxylatomethylenebut-2-en-1,4-olide <-> H(+) + 2-chloromaleylacetate  (intracellular)
   Genes: Anacy_1471 or Anacy_5196

5. Protoanemonin lactonohydrolase (MNXR41907_i), EC 3.1.1.45
   H2O + protoanemonin <-> H(+) + cis-Acetylacrylate  (intracellular)
   Genes: Anacy_1471 or Anacy_5196

6. 2,3,5-trichlorodienelactone lactonohydrolase (MNXR61046_i), EC 3.1.1.45
   H2O + 2,3,5-Trichlorodienelactone <-> H(+) + 2,3,5-trichloromaleylacetic acid  (intracellular)
   Genes: Anacy_1471 or Anacy_5196

Genes: Anacy_1471, Anacy_5196